beta-Lactam resistance - Corynebacterium diphtheriae CDCE 8392
KEGG pathway cdd01501
Organism: Corynebacterium diphtheriae CDCE 8392 (Prokaryotes > Bacteria > Actinomycetota > Corynebacterium)
Projected from a reference pathway through KEGG orthologs, so not all of it need apply to this organism.
Class: Human Diseases > Drug resistance: antimicrobial

The beta-lactam antibiotics are the most widely used group of antibiotics, which exert their effect by interfering with the structural crosslinking of peptidoglycans in bacterial cell walls. Over the past decades, a rapid increase in the number of beta-lactam-resistant clinical isolates is observed. Bacterial resistance to beta-lactam antibiotics can be achieved by any of the following strategies: producing inactivating enzymes called beta-lactamases, altering the beta-lactam targets of penicillin-binding proteins (PBPs), reducing transport of beta-lactams into the periplasmic space via changes in porins, and using the mechanisms for exclusion of beta-lactams by way of efflux pumps. Resistance may result from intrinsic properties of organisms, through gene mutations, and through plasmid- and transposon-specified genes.

Interactions and regulation (reference wiring, genes placed by orthology):
- Key: -> activation, -| inhibition, => induced expression, =| repressed expression, --- binding, -+- dissociation, ..> indirect effect, -/- lost interaction, ... state change.
- beta-Lactam antibiotics -| pbp2C
- beta-Lactam antibiotics -> dppC group (dppC, dppD, CDCE8392_0862 [oppA], CDCE8392_0863 [oppB]) (indirect effect)
- dppC group -> CDCE8392_2072 [nagZ] (indirect effect)

Genes:
- CDCE8392_2072: putative secreted glycosyl hydrolase [K01207; EC 3.2.1.52]
- CDCE8392_0862: putative peptide transport system secreted protein [K15580]
- CDCE8392_0863: putative peptide transport system membrane protein [K15581]
- dppC (CDCE8392_0864): putative peptide transport system membrane protein [K15582]
- dppD (CDCE8392_0865): putative peptide ABC transport system ATP-binding protein [K10823, K15583]
- pbp2C (CDCE8392_1511): putative penicillin-binding protein 2 [K03587; EC 3.4.16.4]
